Metabolic pathways - Oncorhynchus keta (chum salmon) (part 7 of 14)
KEGG pathway oke01100
Organism: Oncorhynchus keta (chum salmon) (Eukaryotes > Animals > Fishes > other Teleostei)
Projected from a reference pathway through KEGG orthologs, so not all of it need apply to this organism.

[Further reactions]
* Dodecanoyl-[acyl-carrier protein] <=> Dodecanoic acid. Dodecanoyl-[acyl-carrier protein] + H2O <=> Acyl-carrier protein + Dodecanoic acid (R04014, EC 3.1.2.21). Catalysed by medium-chain acyl-[acyl-carrier-protein] hydrolase: olah (118399180).
* Uridine <=> alpha-D-Ribose 1-phosphate. Uridine + Orthophosphate <=> Uracil + alpha-D-Ribose 1-phosphate (R01876, EC 2.4.2.3). Catalysed by uridine phosphorylase: 118367124, upp1 (118373602), 118385988.
* Riboflavin <=> FMN. ATP + Riboflavin <=> ADP + FMN (R00549, EC 2.7.1.26). Catalysed by riboflavin kinase: 118358091, rfk (118392961).
* FMN <=> FAD. ATP + FMN <=> Diphosphate + FAD (R00161, EC 2.7.7.2). Catalysed by FAD synthetase: 118377696, flad1 (118383830).
* 5-Methoxy-2-methyl-3-(all-trans-polyprenyl)benzene-1,4-diol <=> 3-Demethylubiquinol. 5-Methoxy-2-methyl-3-(all-trans-polyprenyl)benzene-1,4-diol + Reduced acceptor + Oxygen <=> 3-Demethylubiquinol + Acceptor + H2O (R12067, EC 1.14.99.60). Catalysed by 3-demethoxyubiquinol 3-hydroxylase: 118378985, 127925690.
* L-Cystathionine <=> L-Homocysteine. L-Cystathionine + H2O <=> L-Homocysteine + Ammonia + Pyruvate (R01286, EC 4.4.1.13). Catalysed by kynurenine---oxoglutarate transaminase / cysteine-S-conjugate beta-lyase / glutamine---phenylpyruvate transaminase: 118362322, kyat1 (118374352).
* Cob(II)yrinate a,c diamide <=> Adenosyl cobyrinate a,c diamide. 2 ATP + 2 Cob(II)yrinate a,c diamide + [Reduced NADPH---hemoprotein reductase] <=> 2 Triphosphate + 2 Adenosyl cobyrinate a,c diamide + [Oxidized NADPH---hemoprotein reductase] (R12184, EC 2.5.1.17). Catalysed by cob(I)alamin adenosyltransferase: mmab (118358063).
* 5-Carboxy-2-pentenoyl-CoA <=> (3S)-3-Hydroxyadipyl-CoA. 5-Carboxy-2-pentenoyl-CoA + H2O <=> (3S)-3-Hydroxyadipyl-CoA (R06942, EC 4.2.1.17). Catalysed by enoyl-CoA hydratase: echs1; enoyl-CoA hydratase / 3-hydroxyacyl-CoA dehydrogenase / 3,2-trans-enoyl-CoA isomerase: ehhadh; enoyl-CoA hydratase / long-chain 3-hydroxyacyl-CoA dehydrogenase: hadhab, 118378687.
* (3S)-3-Hydroxyadipyl-CoA <=> 3-Oxoadipyl-CoA. (3S)-3-Hydroxyadipyl-CoA + NAD+ <=> 3-Oxoadipyl-CoA + NADH + H+ (R06941, EC 1.1.1.35). Catalysed by 3-hydroxyacyl-CoA dehydrogenase: hadh; enoyl-CoA hydratase / 3-hydroxyacyl-CoA dehydrogenase / 3,2-trans-enoyl-CoA isomerase: ehhadh.
* D-Fructose 6-phosphate <=> D-Mannose 6-phosphate. D-Mannose 6-phosphate <=> D-Fructose 6-phosphate (R00772, EC 5.3.1.8). Catalysed by mannose-6-phosphate isomerase: mpi (118396385).
* L-Galactose <=> L-Galactono-1,4-lactone. L-Galactose + NAD+ <=> L-Galactono-1,4-lactone + NADH + H+ (R07675, EC 1.1.1.122). Catalysed by D-threo-aldose 1-dehydrogenase: 118371525.
* Oxaloacetate <=> L-Aspartate. L-Aspartate + 2-Oxoglutarate <=> Oxaloacetate + L-Glutamate (R00355, EC 2.6.1.1). Catalysed by aspartate aminotransferase, cytoplasmic: got1l1, 118398614, 118402783; aspartate aminotransferase, mitochondrial: 118359910, 118393908, got2a, 118401250.
* Pyruvate <=> L-Alanine. L-Alanine + 2-Oxoglutarate <=> Pyruvate + L-Glutamate (R00258, EC 2.6.1.2). Catalysed by alanine transaminase: 118358346, 118370247, si:ch211-217a12.1 (118373173), 118374493, 118393747, 118394838, 118395945, 118401990.
* L-Glutamate <=> N-Acetyl-L-glutamate. Acetyl-CoA + L-Glutamate <=> CoA + N-Acetyl-L-glutamate (R00259, EC 2.3.1.1). Catalysed by N-acetylglutamate synthase: nags (118365184).
* 7,8-Dihydroneopterin 3'-triphosphate <=> 6-Carboxy-5,6,7,8-tetrahydropterin. 7,8-Dihydroneopterin 3'-triphosphate + H2O <=> 6-Carboxy-5,6,7,8-tetrahydropterin + Acetaldehyde + Triphosphate (R09959, EC 4.1.2.50). Catalysed by 6-pyruvoyltetrahydropterin/6-carboxytetrahydropterin synthase: pts.
* Acetate <=> Acetyl-CoA. ATP + Acetate + CoA <=> AMP + Diphosphate + Acetyl-CoA (R00235, EC 6.2.1.1). Catalysed by acetyl-CoA synthetase: 118361299, 118364197, acss1 (118369604), 118376219, 118379786, 118380268.
* L-Gulonate <=> L-Gulono-1,4-lactone. L-Gulono-1,4-lactone + H2O <=> L-Gulonate (R02933, EC 3.1.1.17). Catalysed by gluconolactonase: rgn (118376907).
* 2-Oxo-3-hydroxy-4-phosphobutanoate <=> O-Phospho-4-hydroxy-L-threonine. O-Phospho-4-hydroxy-L-threonine + 2-Oxoglutarate <=> 2-Oxo-3-hydroxy-4-phosphobutanoate + L-Glutamate (R05085, EC 2.6.1.52). Catalysed by phosphoserine aminotransferase: 118372989.
* Pyridoxine phosphate <=> Pyridoxal phosphate. Pyridoxine phosphate + Oxygen <=> Hydrogen peroxide + Pyridoxal phosphate (R00278, EC 1.4.3.5). Catalysed by pyridoxamine 5'-phosphate oxidase: 118357651, 118367030.
* Thiamin monophosphate <=> Thiamine. Thiamin monophosphate + H2O <=> Thiamine + Orthophosphate (R02135, EC 3.1.3.1, 3.1.3.2). Catalysed by alkaline phosphatase: alpl, 118388475, alp3, 118400203, alpi.2, alpi.1; low molecular weight phosphotyrosine protein phosphatase: acp1 (118387033).
* Thiamine <=> Thiamin diphosphate. ATP + Thiamine <=> AMP + Thiamin diphosphate (R00619, EC 2.7.6.2). Catalysed by thiamine pyrophosphokinase: tpk1 (118361671).
* L-Tryptophan <=> Tryptamine. L-Tryptophan <=> Tryptamine + CO2 (R00685, EC 4.1.1.105, 4.1.1.28). Catalysed by aromatic-L-amino-acid/L-tryptophan decarboxylase: 118364550, 118367717.
* 2-trans,6-trans-Farnesal <=> Farnesoic acid. 2-trans,6-trans-Farnesal + NAD+ + H2O <=> Farnesoic acid + NADH + H+ (R08146, EC 1.2.1.3). Catalysed by aldehyde dehydrogenase (NAD+): 118363315, aldh3a2b, 118372471, 118377516, 118377601, 118377603, 118381193, aldh16a1.
* L-Threonine <=> 2-Oxobutanoate. L-Threonine <=> 2-Oxobutanoate + Ammonia (R00996, EC 4.3.1.19). Catalysed by threonine dehydratase: 118369897, 118401400; L-serine/L-threonine ammonia-lyase: 118362703, sdsl, 118381937, 127906001.
* L-Cystathionine <=> L-Cysteine. L-Cystathionine + H2O <=> L-Cysteine + Ammonia + 2-Oxobutanoate (R01001, EC 4.4.1.1). Catalysed by cystathionine gamma-lyase: 118388621, 118401425.
* L-Tyrosine <=> Tyramine. L-Tyrosine <=> Tyramine + CO2 (R00736, EC 4.1.1.28). Catalysed by aromatic-L-amino-acid/L-tryptophan decarboxylase: 118364550, 118367717.
* Ammonia <=> L-Glutamine. ATP + L-Glutamate + Ammonia <=> ADP + Orthophosphate + L-Glutamine (R00253, EC 6.3.1.2). Catalysed by glutamine synthetase: 118358982, glulb (118372990), 118387573, 118394734, 118402037.
* (2R)-3-Sulfolactate <=> 3-Sulfopyruvate. (2R)-3-Sulfolactate + NAD+ <=> 3-Sulfopyruvate + NADH + H+ (R07136, EC 1.1.1.37). Catalysed by malate dehydrogenase: 118365001, 118380079, 118389171, 127918269; malate dehydrogenase: 118390028, 118391101.
* N-Acetylornithine <=> L-Ornithine. N-Acetylornithine + H2O <=> Acetate + L-Ornithine (R00669, EC 3.5.1.14). Catalysed by aminoacylase: 118389045.
* L-Aspartate <=> beta-Alanine. L-Aspartate <=> beta-Alanine + CO2 (R00489, EC 4.1.1.11, 4.1.1.15). Catalysed by glutamate decarboxylase: gad1a, gad2, gad1b, gad3, 118386033, 118395038; sulfinoalanine decarboxylase / aspartate 1-decarboxylase: 118369551, 118381908, 118401443.
* Acetoacetate <=> (R)-3-Hydroxybutanoate. (R)-3-Hydroxybutanoate + NAD+ <=> Acetoacetate + NADH + H+ (R01361, EC 1.1.1.30). Catalysed by 3-hydroxybutyrate dehydrogenase: bdh1 (118377378).
* Spermine <=> 3-Aminopropanal. Spermine + Oxygen + H2O <=> Spermidine + 3-Aminopropanal + Hydrogen peroxide (R09076, EC 1.5.3.16). Catalysed by spermine oxidase: 118362919, smox (118395362).
* 3-Aminopropanal <=> beta-Alanine. 3-Aminopropanal + NAD+ + H2O <=> beta-Alanine + NADH + H+ (R00904, EC 1.2.1.3, 1.2.1.5). Catalysed by aldehyde dehydrogenase (NAD+): 118363315, aldh3a2b, 118372471, 118377516, 118377601, 118377603, 118381193, aldh16a1; aldehyde dehydrogenase (NAD(P)+): 118384738, aldh3b4 (118392934), 127914554; aldehyde dehydrogenase family 9 member A1: aldh9a1a.1, aldh9a1b; aldehyde dehydrogenase family 7 member A1: aldh7a1.
* dTDP-glucose <=> dTDP-4-oxo-6-deoxy-D-glucose. dTDP-glucose <=> dTDP-4-oxo-6-deoxy-D-glucose + H2O (R06513, EC 4.2.1.46). Catalysed by dTDP-glucose 4,6-dehydratase: 118363887, 118372386.
* N-Acetyl-alpha-D-galactosamine 1-phosphate <=> UDP-N-acetyl-D-galactosamine. UTP + N-Acetyl-alpha-D-galactosamine 1-phosphate <=> Diphosphate + UDP-N-acetyl-D-galactosamine (R10183, EC 2.7.7.83). Catalysed by UDP-N-acetylglucosamine/UDP-N-acetylgalactosamine diphosphorylase: 118359013, uap1l1, 118392865.
* Glycerone <=> Glycerone phosphate. ATP + Glycerone <=> ADP + Glycerone phosphate (R01011, EC 2.7.1.29). Catalysed by triose/dihydroxyacetone kinase / FAD-AMP lyase (cyclizing): 118382238, 127923862.
* (S)-Malate <=> Pyruvate + CO2. (S)-Malate + NADP+ <=> Pyruvate + CO2 + NADPH + H+ (R00216, EC 1.1.1.40). Catalysed by malate dehydrogenase (oxaloacetate-decarboxylating)(NADP+): 118364198, 118366732, me1 (118367273), me3 (118386131).
* Sulfate <=> Adenylyl sulfate. ATP + Sulfate <=> Diphosphate + Adenylyl sulfate (R00529, EC 2.7.7.4). Catalysed by 3'-phosphoadenosine 5'-phosphosulfate synthase: papss2b (118368402), 118369717, papss1 (118380240).
* Adenylyl sulfate <=> 3'-Phosphoadenylyl sulfate. ATP + Adenylyl sulfate <=> ADP + 3'-Phosphoadenylyl sulfate (R00509, EC 2.7.1.25). Catalysed by 3'-phosphoadenosine 5'-phosphosulfate synthase: papss2b, 118369717, papss1.
* [Lipoyl-carrier protein E2]-N6-octanoyl-L-lysine <=> Enzyme N6-(dihydrolipoyl)lysine. [Lipoyl-carrier protein E2]-N6-octanoyl-L-lysine + [Fe-S] cluster scaffold protein carrying a [4Fe-4S]2+ cluster + 2 S-Adenosyl-L-methionine + 2 Reduced [2Fe-2S] ferredoxin + 8 H+ <=> Enzyme N6-(dihydrolipoyl)lysine + [Fe-S] cluster scaffold protein + 2 Hydrogen sulfide + 4 Fe2+ + 2 L-Methionine + 2 5'-Deoxyadenosine + 2 Oxidized [2Fe-2S] ferredoxin (R12423, EC 2.8.1.8). Catalysed by lipoyl synthase: lias.
* 2,5-Dioxopentanoate <=> 2-Oxoglutarate. 2,5-Dioxopentanoate + NADP+ + H2O <=> 2-Oxoglutarate + NADPH + H+ (R00264, EC 1.2.1.3). Catalysed by aldehyde dehydrogenase (NAD+): 118363315, aldh3a2b, 118372471, 118377516, 118377601, 118377603, 118381193, aldh16a1.
* Phenylpyruvate <=> L-Phenylalanine. L-Phenylalanine + 2-Oxoglutarate <=> Phenylpyruvate + L-Glutamate (R00694, EC 2.6.1.1, 2.6.1.5). Catalysed by tyrosine aminotransferase: 118396611, 118401321; aspartate aminotransferase, cytoplasmic: got1l1, 118398614, 118402783; aspartate aminotransferase, mitochondrial: 118359910, 118393908, got2a, 118401250.
* L-Glutamate 5-semialdehyde <=> L-Glutamate. L-Glutamate 5-semialdehyde + NADP+ + H2O <=> L-Glutamate + NADPH + H+ (R13148, EC 1.2.1.88). Catalysed by 1-pyrroline-5-carboxylate dehydrogenase: aldh4a1 (118388489), 118400220.
* D-Mannose 6-phosphate <=> 3-Deoxy-D-glycero-D-galacto-non-2-ulopyranosonate 9-phosphate. Phosphoenolpyruvate + D-Mannose 6-phosphate + H2O <=> 3-Deoxy-D-glycero-D-galacto-non-2-ulopyranosonate 9-phosphate + Orthophosphate (R11439, EC 2.5.1.132). Catalysed by sialic acid synthase: 118362993, 118362994, 118395463.
* 3-Deoxy-D-glycero-D-galacto-non-2-ulopyranosonate <=> CMP-3-deoxy-D-glycero-D-galacto-non-2-ulopyranosonate. CTP + 3-Deoxy-D-glycero-D-galacto-non-2-ulopyranosonate <=> Diphosphate + CMP-3-deoxy-D-glycero-D-galacto-non-2-ulopyranosonate (R11441, EC 2.7.7.92). Catalysed by N-acylneuraminate/3-deoxy-D-glycero-D-galacto-nononate cytidylyltransferase: 118362102, 118377932, 118377933, 118377934.
* UDP-glucuronate <=> UDP-D-xylose. UDP-glucuronate <=> UDP-D-xylose + CO2 (R01384, EC 4.1.1.35). Catalysed by UDP-glucuronate decarboxylase: uxs1 (118366595).
* N-Acetyl-D-glucosamine <=> N-Acetyl-D-glucosamine 6-phosphate. ATP + N-Acetyl-D-glucosamine <=> ADP + N-Acetyl-D-glucosamine 6-phosphate (R01201, EC 2.7.1.59). Catalysed by N-acetylglucosamine kinase: nagk (118374960).
* L-Ornithine <=> Putrescine. L-Ornithine <=> Putrescine + CO2 (R00670, EC 4.1.1.17). Catalysed by ornithine decarboxylase: 118362641, 118368178.
* Lc3Cer <=> Paragloboside. UDP-D-galactose + Lc3Cer <=> UDP + Paragloboside (R05977, EC 2.4.1.275, 2.4.1.-). Catalysed by beta-1,4-galactosyltransferase 1: 118363000, 118363533, 118378580, 118395470, 118395540; beta-1,4-galactosyltransferase 2: 118394654, 118402106; beta-1,4-galactosyltransferase 3: si:dkey-199f5.8, 118367396, b4galt3; beta-1,4-galactosyltransferase 4: b4galt4 (118385022), 118390473.
* Hexadecanoic acid <=> Palmitoyl-CoA. ATP + Hexadecanoic acid + CoA <=> AMP + Palmitoyl-CoA + Diphosphate (R01280, EC 6.2.1.3). Catalysed by long-chain-fatty-acid---CoA ligase: 118358319, 118362898, 118363299, acsl5 (118365144), 118370784, 118375486, 118390198, 118390643, 118390889, 118391262, 118393184, acsl1a (118395314), 118402176; long-chain-fatty-acid---CoA ligase: 118358138, 118359185, acsbg2 (118390424), 118393005.
* Ubiquinone + NADH + H+ => Ubiquinol + NAD+. Ubiquinone + NADH + H+ + 4 H+ <=> Ubiquinol + NAD+ + 4 H+ (R11945, EC 7.1.1.2). Catalysed by NADH-ubiquinone oxidoreductase chain 1: ND1 (12486859); NADH-ubiquinone oxidoreductase chain 2: ND2 (12486860); NADH-ubiquinone oxidoreductase chain 3: ND3 (12486866); NADH-ubiquinone oxidoreductase chain 4: ND4 (12486869); NADH-ubiquinone oxidoreductase chain 4L: ND4L (12486858); NADH-ubiquinone oxidoreductase chain 5: ND5 (12486870); NADH-ubiquinone oxidoreductase chain 6: ND6 (12486867); NADH dehydrogenase (ubiquinone) Fe-S protein 1: 118367034, ndufs1 (118374710); NADH dehydrogenase (ubiquinone) Fe-S protein 2: ndufs2 (118392021); NADH dehydrogenase (ubiquinone) Fe-S protein 3: 118357766, ndufs3 (118393674); NADH dehydrogenase (ubiquinone) Fe-S protein 7: 118388444, ndufs7 (118401442); NADH dehydrogenase (ubiquinone) Fe-S protein 8: 118362975, 118363500, ndufs8a (118395448); NADH dehydrogenase (ubiquinone) flavoprotein 1: 118374775, 118381981; NADH dehydrogenase (ubiquinone) flavoprotein 2: ndufv2 (118402465).
* Ubiquinone + Succinate <=> Ubiquinol + Fumarate (R13223, EC 1.3.5.1). Catalysed by succinate dehydrogenase (ubiquinone) flavoprotein subunit: 118371974, 118381046; succinate dehydrogenase (ubiquinone) iron-sulfur subunit: 118359776, 118381588, 118400263.
* D-Ribose 5-phosphate <=> 5-Phospho-alpha-D-ribose 1-diphosphate. ATP + D-Ribose 5-phosphate <=> AMP + 5-Phospho-alpha-D-ribose 1-diphosphate (R01049, EC 2.7.6.1). Catalysed by ribose-phosphate pyrophosphokinase: 118363803, 118372293, 118376616, 118376820, 118390189, prps1a (118391250).
* (Glc)3 (GlcNAc)2 (Man)9 (PP-Dol)1 + Protein asparagine <=> Dolichyl diphosphate + (Glc)3 (GlcNAc)2 (Man)9 (Asn)1. Protein asparagine + G00008 <=> Dolichyl diphosphate + G00009 (R05976, EC 2.4.99.18). Catalysed by dolichyl-diphosphooligosaccharide---protein glycosyltransferase subunit 4: ost4 (118381776), 127909576; dolichyl-diphosphooligosaccharide---protein glycosyltransferase: 118390106, 118391179, 118398316, 118399141, 127924418; dolichyl-diphosphooligosaccharide---protein glycosyltransferase subunit 2 (ribophorin II): 118388328, rpn2 (118400060); dolichyl-diphosphooligosaccharide---protein glycosyltransferase subunit DAD1/OST2: 118359099, 118391698; dolichyl-diphosphooligosaccharide---protein glycosyltransferase subunit DDOST/WBP1: ddost (118359787), 118360948.
* ADP + Orthophosphate <=> ATP + H2O. ATP + H2O <=> ADP + Orthophosphate (R00086, EC 3.6.1.15, 3.6.1.5, 3.6.1.-). Catalysed by adenosinetriphosphatase: 118358173, 118385256, 118387574; apyrase: 118364548, 118367716, 118388784, 118400484, 127925608, 127929406; nucleoside-triphosphatase: ntpcr (118381712).
* Malonyl-[acyl-carrier protein] + Hexadecanoyl-[acp] <=> 3-Oxostearoyl-[acp]. Hexadecanoyl-[acp] + Malonyl-[acyl-carrier protein] <=> 3-Oxostearoyl-[acp] + Acyl-carrier protein + CO2 (R07762, EC 2.3.1.179, 2.3.1.199). Catalysed by 3-oxoacyl-[acyl-carrier-protein] synthase II: oxsm; elongation of very long chain fatty acids protein 6: 118357676, 118363587, 118366565, elovl6 (118379411), elovl6l (118401011).
* Octanoyl-[acp] <=> Octanoic acid. Octanoyl-[acp] + H2O <=> Acyl-carrier protein + Octanoic acid (R08157, EC 3.1.2.21). Catalysed by medium-chain acyl-[acyl-carrier-protein] hydrolase: olah.
* Decanoyl-[acp] <=> Decanoic acid. Decanoyl-[acp] + H2O <=> Acyl-carrier protein + Decanoic acid (R08158, EC 3.1.2.21). Catalysed by medium-chain acyl-[acyl-carrier-protein] hydrolase: olah.
* Tetradecanoyl-[acp] <=> Tetradecanoic acid. Tetradecanoyl-[acp] + H2O <=> Acyl-carrier protein + Tetradecanoic acid (R08159, EC 3.1.2.14). Catalysed by fatty acid synthase, animal type: fasn, 118373364.
* Hexadecanoyl-[acp] <=> Hexadecanoic acid. Hexadecanoyl-[acp] + H2O <=> Acyl-carrier protein + Hexadecanoic acid (R01706, EC 2.3.1.85). Catalysed by fatty acid synthase, animal type: fasn, 118373364.
* Hexadecanoic acid <=> Palmitoyl-CoA. Palmitoyl-CoA + H2O <=> CoA + Hexadecanoic acid (R01274, EC 3.1.2.2, 3.1.2.22). Catalysed by acyl-coenzyme A thioesterase 1/2/4: 118359318, 118365574, 118378859; palmitoyl-protein thioesterase: 118367408, 118398261, 118398309, 118399149, 118399244; acyl-coenzyme A thioesterase 7: acot7 (118361244).
* Palmitoyl-CoA + Retinol <=> CoA + Retinyl palmitate (R02367, EC 2.3.1.76). Catalysed by diacylglycerol O-acyltransferase 1: dgat1a, dgat1b, 118396564, 118399652.
* Links Retinyl palmitate and Hexadecanoic acid + Retinol. Retinyl palmitate + H2O <=> Retinol + Hexadecanoic acid (R02368, EC 3.1.1.-). Catalysed by patatin-like phospholipase domain-containing protein 4: pnpla4 (118363732).
* Retinol <=> Retinal. Retinol + NAD+ <=> Retinal + NADH + H+ (R02124, EC 1.1.1.1, 1.1.1.105). Catalysed by S-(hydroxymethyl)glutathione dehydrogenase / alcohol dehydrogenase: 118362627, 118379376; all-trans-retinol dehydrogenase (NAD+): sdr16c5b (118372478), 118394575, si:dkey-221h15.4 (118398615), 118402215; dehydrogenase/reductase SDR family member 7C: dhrs7cb (118357386), 118365639.
* Retinal <=> beta-Carotene. beta-Carotene + Oxygen <=> 2 Retinal (R00032, EC 1.13.11.63). Catalysed by beta-carotene 15,15'-dioxygenase: 118359231, bco1 (118393845), 118393847.
* Retinal <=> Retinoate. Retinal + NAD+ + H2O <=> Retinoate + NADH + H+ (R02123, EC 1.2.1.36). Catalysed by retinal dehydrogenase: 118358107, 118359541, aldh1a3 (118379970), 118393879.
* Retinoate <=> all-trans-4-Hydroxyretinoic acid. Retinoate + [Reduced NADPH---hemoprotein reductase] + Oxygen <=> all-trans-4-Hydroxyretinoic acid + [Oxidized NADPH---hemoprotein reductase] + H2O (R08392, EC 1.14.14.1, 1.14.14.-). Catalysed by cytochrome P450 family 3 subfamily A: 118359571, 118381063, 118381482, 127922813, 127926754; cytochrome P450 family 26 subfamily B: cyp26b1 (118383103), 127927614; cytochrome P450 family 26 subfamily C: 118399531.
* Retinal <=> Retinoate. Retinal + Oxygen + H2O <=> Retinoate + Hydrogen peroxide (R02125, EC 1.2.3.1). Catalysed by aldehyde oxidase: aox5 (118363697), aox6 (118370164).
* Links Retinol and Retinyl ester. Acyl-CoA + Retinol <=> CoA + Retinyl ester (R02366, EC 2.3.1.76). Catalysed by diacylglycerol O-acyltransferase 1: dgat1a, dgat1b, 118396564, 118399652.
* Links Retinyl ester and 11-cis-Retinol. Retinyl ester + H2O <=> 11-cis-Retinol + Fatty acid (R08388, EC 3.1.1.64). Catalysed by retinoid isomerohydrolase / lutein isomerase: 118359148, 118390921, 118401672.
* 11-cis-Retinol <=> 11-cis-Retinyl palmitate. Palmitoyl-CoA + 11-cis-Retinol <=> CoA + 11-cis-Retinyl palmitate (R08381, EC 2.3.1.76). Catalysed by diacylglycerol O-acyltransferase 1: dgat1a, dgat1b, 118396564, 118399652.
* 11-cis-Retinol <=> 11-cis-Retinyl palmitate. Palmitoylphosphatidylcholine + 11-cis-Retinol <=> 11-cis-Retinyl palmitate + 2-Acyl-sn-glycero-3-phosphocholine (R08389, EC 2.3.1.135). Catalysed by phosphatidylcholine-retinol O-acyltransferase: 118361851, 118362100, 118379239, 118381246, 118395682.
* Retinol <=> Retinal. Retinol + NADP+ <=> Retinal + NADPH + H+ (R08379, EC 1.1.1.300, 1.1.1.-). Catalysed by short-chain dehydrogenase/reductase 3: 118359728, 118361282, dhrs3b (118388479), 118400210; retinol dehydrogenase 8: 118365793, zmp:0000001048 (118365796), rdh8a (118384164), zgc:109982 (118393159); retinol dehydrogenase 12: zgc:112332 (118360518), 118371645, 118371939, crdhl (118373332), si:dkey-73n8.3 (118374587), 118375269, si:ch211-107o10.3 (118396740), crdh (118398131), 118399372, 118402063; retinol dehydrogenase 13: 118365947.
* Links Retinol and Retinyl ester. Phosphatidylcholine + Retinol <=> 2-Acyl-sn-glycero-3-phosphocholine + Retinyl ester (R08387, EC 2.3.1.135). Catalysed by phosphatidylcholine-retinol O-acyltransferase: 118361851, 118362100, 118379239, 118381246, 118395682.
* CoA <=> Acyl-carrier protein. CoA + Apo-[acyl-carrier protein] <=> Adenosine 3',5'-bisphosphate + Acyl-carrier protein (R01625, EC 2.7.8.-). Catalysed by 4'-phosphopantetheinyl transferase: aasdhppt (118389948).
* Pantetheine 4'-phosphate <=> Dephospho-CoA. Dephospho-CoA + H2O <=> Pantetheine 4'-phosphate + AMP (R03036, EC 3.6.1.9). Catalysed by ectonucleotide pyrophosphatase/phosphodiesterase family member 1/3: enpp1 (118371908), 118386652, 118399350.
* Acetyl-CoA <=> Malonyl-CoA. Malonyl-CoA <=> Acetyl-CoA + CO2 (R00233, EC 4.1.1.9). Catalysed by malonyl-CoA decarboxylase: mlycd (118396636), 118401301.
* Malonyl-CoA <=> Very-long-chain 3-oxoacyl-CoA. Very-long-chain acyl-CoA + Malonyl-CoA <=> Very-long-chain 3-oxoacyl-CoA + CO2 + CoA (R10825, EC 2.3.1.199). Catalysed by elongation of very long chain fatty acids protein 6: 118357676, 118363587, 118366565, elovl6, elovl6l; elongation of very long chain fatty acids protein 2: 118361200; elongation of very long chain fatty acids protein 5: 118398342, elovl5 (118402760); elongation of very long chain fatty acids protein 1: 118387370, 118394732, elovl1b (118401538), 118402038; elongation of very long chain fatty acids protein 4: 118386999, elovl8b (118387211), 118398563, 118401540, elovl8a (118401686); elongation of very long chain fatty acids protein 7: 118358518, 118387271, 118393450.
* Acetoacetyl-CoA <=> Acetoacetate. Succinyl-CoA + Acetoacetate <=> Succinate + Acetoacetyl-CoA (R00410, EC 2.8.3.5). Catalysed by 3-oxoacid CoA-transferase: 118357963, 118385343, oxct1a (118393492).
* Acetoacetyl-CoA <=> Acetoacetate. ATP + Acetoacetate + CoA <=> AMP + Diphosphate + Acetoacetyl-CoA (R01357, EC 6.2.1.16). Catalysed by acetoacetyl-CoA synthetase: aacs (118392844).
* Cholesterol <=> Cholesterol sulfate. Cholesterol + Sulfate <=> Cholesterol sulfate + H2O (R08941, EC 3.1.6.2). Catalysed by steryl-sulfatase: 118370200.
* Cholesterol <=> Cholesterol sulfate. Cholesterol + 3'-Phosphoadenylyl sulfate <=> Cholesterol sulfate + Adenosine 3',5'-bisphosphate (R08977, EC 2.8.2.2). Catalysed by alcohol sulfotransferase: 118357383, sult2st3 (118367774).
* Cholesterol <=> 7-Dehydrocholesterol. Cholesterol + Oxygen + NADH + H+ <=> 7-Dehydrocholesterol + NAD+ + 2 H2O (R11007, EC 1.14.19.21). Catalysed by cholesterol 7-desaturase: zgc:92275 (118387577).
* Cholesterol <=> 7-Dehydrocholesterol. Cholesterol + Oxygen + NADPH + H+ <=> 7-Dehydrocholesterol + NADP+ + 2 H2O (R11008, EC 1.14.19.21). Catalysed by cholesterol 7-desaturase: zgc:92275.
* 3alpha,7alpha-Dihydroxy-5beta-cholestane <=> 3alpha,7alpha,12alpha-Trihydroxy-5beta-cholestane. 3alpha,7alpha-Dihydroxy-5beta-cholestane + [Reduced NADPH---hemoprotein reductase] + Oxygen <=> 3alpha,7alpha,12alpha-Trihydroxy-5beta-cholestane + [Oxidized NADPH---hemoprotein reductase] + H2O (R07204, EC 1.14.14.139). Catalysed by sterol 12-alpha-hydroxylase: 118394819, 118401954, 127907637.
* Episterol <=> 5,7,24(28)-Ergostatrienol. Episterol + 2 Ferrocytochrome b5 + Oxygen + 2 H+ <=> 5,7,24(28)-Ergostatrienol + 2 Ferricytochrome b5 + 2 H2O (R07505). Catalysed by Delta7-sterol 5-desaturase: 118369688, sc5d.
* 24-Methylenecholesterol <=> 24-epi-Campesterol. 24-Methylenecholesterol + NADPH + H+ <=> 24-epi-Campesterol + NADP+ (R11096, EC 1.3.1.-). Catalysed by Delta24-sterol reductase: dhcr24.
* beta-Alanine <=> beta-Alanyl-L-lysine. ATP + L-Lysine + beta-Alanine <=> ADP + Orthophosphate + beta-Alanyl-L-lysine (R00910, EC 6.3.2.11). Catalysed by carnosine synthase: 118363382, 118384016.
* beta-Alanine <=> Carnosine. ATP + L-Histidine + beta-Alanine <=> ADP + Orthophosphate + Carnosine (R01164, EC 6.3.2.11). Catalysed by carnosine synthase: 118363382, 118384016.
* Carnosine <=> beta-Alanyl-N(pi)-methyl-L-histidine. S-Adenosyl-L-methionine + Carnosine <=> S-Adenosyl-L-homocysteine + beta-Alanyl-N(pi)-methyl-L-histidine (R02144, EC 2.1.1.22). Catalysed by carnosine N-methyltransferase: carnmt1 (118357823).
* beta-Alanine <=> Carnosine. Carnosine + H2O <=> beta-Alanine + L-Histidine (R01166, EC 3.4.13.18, 3.4.13.20). Catalysed by beta-Ala-His dipeptidase: 118364577; cytosolic nonspecific dipeptidase: cndp2 (118399418).
* beta-Alanine + N(pi)-Methyl-L-histidine <=> beta-Alanyl-N(pi)-methyl-L-histidine. ATP + N(pi)-Methyl-L-histidine + beta-Alanine <=> ADP + Orthophosphate + beta-Alanyl-N(pi)-methyl-L-histidine (R03286, EC 6.3.2.11). Catalysed by carnosine synthase: 118363382, 118384016.
* beta-Alanine + N(pi)-Methyl-L-histidine <=> beta-Alanyl-N(pi)-methyl-L-histidine. beta-Alanyl-N(pi)-methyl-L-histidine + H2O <=> beta-Alanine + N(pi)-Methyl-L-histidine (R03288, EC 3.4.13.20). Catalysed by beta-Ala-His dipeptidase: 118364577.
* 3-Oxopropanoate <=> beta-Alanine. beta-Alanine + 2-Oxoglutarate <=> 3-Oxopropanoate + L-Glutamate (R00908, EC 2.6.1.19). Catalysed by 4-aminobutyrate aminotransferase / (S)-3-amino-2-methylpropionate transaminase: 118376388, abat.
* Propanoyl-CoA <=> (S)-Methylmalonyl-CoA. (S)-Methylmalonyl-CoA <=> Propanoyl-CoA + CO2 (R00923, EC 4.1.1.-). Catalysed by ethylmalonyl-CoA/methylmalonyl-CoA decarboxylase: echdc1 (127923452).
* Methylmalonate <=> (R)-Methylmalonyl-CoA. Methylmalonate + CoA + ATP <=> (R)-Methylmalonyl-CoA + AMP + Diphosphate (R03383, EC 6.2.1.-). Catalysed by malonyl-CoA/methylmalonyl-CoA synthetase: 118393776.
* Propanoyl-CoA <=> 2-Methylacetoacetyl-CoA. Propanoyl-CoA + Acetyl-CoA <=> CoA + 2-Methylacetoacetyl-CoA (R00927, EC 2.3.1.16). Catalysed by acetyl-CoA acyltransferase 2: 118371612, 118393337; acetyl-CoA acyltransferase: hadhb; acetyl-CoA acyltransferase 1: acaa1.
* Propanoyl-CoA <=> Enzyme N6-(S-propyldihydrolipoyl)lysine. Propanoyl-CoA + Enzyme N6-(dihydrolipoyl)lysine <=> CoA + Enzyme N6-(S-propyldihydrolipoyl)lysine (R10998, EC 2.3.1.168). Catalysed by 2-oxoisovalerate dehydrogenase E2 component (dihydrolipoyl transacylase): 118387805, 118401497.
* 2,5-Dichloro-4-oxohex-2-enedioate <=> 2,5-Dichloro-carboxymethylenebut-2-en-4-olide. 2,5-Dichloro-carboxymethylenebut-2-en-4-olide + H2O <=> 2,5-Dichloro-4-oxohex-2-enedioate (R06835, EC 3.1.1.45). Catalysed by carboxymethylenebutenolidase: cmbl (118374706).
* L-Glutamate <=> L-Glutamine. L-Glutamine + H2O <=> L-Glutamate + Ammonia (R00256, EC 3.5.1.2, 6.3.5.5). Catalysed by glutaminase: 118359672, 118361359, 118363712, 118367156, glsa (118370177), 118389602, glsl (118395771), 118400628; carbamoyl-phosphate synthase / aspartate carbamoyltransferase / dihydroorotase: 118386940, cad.
* 2-Oxoglutaramate <=> 2-Oxoglutarate. 2-Oxoglutaramate + H2O <=> 2-Oxoglutarate + Ammonia (R00269, EC 3.5.1.3). Catalysed by omega-amidase: nit2 (118400709).
* L-Glutamate <=> (S)-1-Pyrroline-5-carboxylate. (S)-1-Pyrroline-5-carboxylate + NAD+ + 2 H2O <=> L-Glutamate + NADH + H+ (R00707, EC 1.2.1.88). Catalysed by 1-pyrroline-5-carboxylate dehydrogenase: aldh4a1, 118400220.
* 2-Oxoglutarate <=> L-Glutamate. L-Glutamate + NAD+ + H2O <=> 2-Oxoglutarate + Ammonia + NADH + H+ (R00243, EC 1.4.1.3). Catalysed by glutamate dehydrogenase (NAD(P)+): 118357442, 118369616, 118373709, 118400972.
* Glycine + 2-Oxoglutarate <=> Glyoxylate + L-Glutamate. Glycine + H2O + Oxygen <=> Glyoxylate + Ammonia + Hydrogen peroxide (R00366, EC 1.4.3.3). Catalysed by D-amino-acid oxidase: dao.2 (118358411).
* Glyoxylate <=> Glycolate. Glycolate + NADP+ <=> Glyoxylate + NADPH + H+ (R00465, EC 1.1.1.79). Catalysed by glyoxylate/hydroxypyruvate reductase: 118363402, 118376510, 127920857, 127923444.
* Glyoxylate <=> (4R)-4-Hydroxy-2-oxoglutarate. (4R)-4-Hydroxy-2-oxoglutarate <=> Pyruvate + Glyoxylate (R00471, EC 4.1.3.16). Catalysed by 4-hydroxy-2-oxoglutarate aldolase: hoga1 (127932411).
* (4R)-4-Hydroxy-2-oxoglutarate <=> L-erythro-4-Hydroxyglutamate. L-erythro-4-Hydroxyglutamate + 2-Oxoglutarate <=> (4R)-4-Hydroxy-2-oxoglutarate + L-Glutamate (R05052, EC 2.6.1.1). Catalysed by aspartate aminotransferase, cytoplasmic: got1l1, 118398614, 118402783; aspartate aminotransferase, mitochondrial: 118359910, 118393908, got2a, 118401250.
* L-erythro-4-Hydroxyglutamate <=> L-1-Pyrroline-3-hydroxy-5-carboxylate. L-1-Pyrroline-3-hydroxy-5-carboxylate + NAD+ + 2 H2O <=> L-erythro-4-Hydroxyglutamate + NADH + H+ (R04444, EC 1.2.1.88). Catalysed by 1-pyrroline-5-carboxylate dehydrogenase: aldh4a1, 118400220.
* L-erythro-4-Hydroxyglutamate <=> L-1-Pyrroline-3-hydroxy-5-carboxylate. L-1-Pyrroline-3-hydroxy-5-carboxylate + NADP+ + 2 H2O <=> L-erythro-4-Hydroxyglutamate + NADPH + H+ (R04445, EC 1.2.1.88). Catalysed by 1-pyrroline-5-carboxylate dehydrogenase: aldh4a1, 118400220.
* L-erythro-4-Hydroxyglutamate <=> L-4-Hydroxyglutamate semialdehyde. L-erythro-4-Hydroxyglutamate + NADH + H+ <=> L-4-Hydroxyglutamate semialdehyde + NAD+ + H2O (R05051, EC 1.2.1.88). Catalysed by 1-pyrroline-5-carboxylate dehydrogenase: aldh4a1, 118400220.
* L-Serine + Glyoxylate <=> Glycine + Hydroxypyruvate. L-Serine + Pyruvate <=> Hydroxypyruvate + L-Alanine (R00585, EC 2.6.1.51). Catalysed by alanine-glyoxylate transaminase / serine-glyoxylate transaminase / serine-pyruvate transaminase: agxta, agxtb.
* Pyridoxine <=> Pyridoxine phosphate. ATP + Pyridoxine <=> ADP + Pyridoxine phosphate (R01909, EC 2.7.1.35). Catalysed by pyridoxine kinase: 118363683, 118367016, pdxkb (118370146), 118372484.
* Pyridoxine <=> Pyridoxine phosphate. Pyridoxine + Orthophosphate <=> Pyridoxine phosphate + H2O (R01911, EC 3.1.3.74). Catalysed by pyridoxal phosphatase: 118358430, pdxp (118387808); pyridoxal phosphate phosphatase PHOSPHO2: phospho2 (118381058).
* Hydroxypyruvate <=> 2-Hydroxy-3-oxopropanoate (R01394, EC 5.3.1.22). Catalysed by hydroxypyruvate isomerase: hyi (118373893).
